One subsystem of Results_151015_negative_control_0.25_iMM904_NADcorrected_1127_FTHFLm (tlawrence3/Tasmanian-Devil), a genome-scale metabolic model of Saccharomyces cerevisiae S288C: 5 reactions.
The model file names no subsystems; reactions are grouped by the subsystem or pathway that their identifiers have in BiGG, VMH, KEGG or MetaCyc, so a group may be only a fragment of its pathway.

reaction | equation | compartment | EC | gene rule | PMID
3  4 hydroxyphenyl  lactate formation | 3 4 Hydroxyphenyl pyruvate + H + Nicotinamide adenine dinucleotide reduced → 3 4 Hydroxyphenyl lactate + NAD+ | mitochondrion | 1.1.1.222, 1.1.1.237 | - | -
4 hydroxycinnamate formation | 3 4 Hydroxyphenyl lactate → trans 4 Hydroxycinnamate + H2O | mitochondrion | 4.2.1.- | - | -
P coumaroyl CoA formation | trans 4 Hydroxycinnamate + ATP + Coenzyme_A → AMP + p coumaroyl CoA + Diphosphate | mitochondrion | 6.2.1.12 | - | -
4 hydroxybenzoyl CoA formation | Coenzyme_A + p coumaroyl CoA + H2O + NAD+ → 4 hydroxybenoyl CoA + Acetyl_CoA + H + Nicotinamide adenine dinucleotide reduced | mitochondrion | - | - | -
4 hydroxybenzoate formation | 4 hydroxybenoyl CoA + H2O → 4_Hydroxybenzoate + Coenzyme_A + H | mitochondrion | 3.1.2.23 | - | -

Subsystem: Ubiquinone Biosynthesis